One subsystem of ecModel_batch (SysBioChalmers/EnzymeConstrained_humanModels), a genome-scale metabolic model of Homo sapiens: 128 reactions and 2 genes.

- cholesterol-ester pool → 0.0001 cholesterol-ester-10,13,16,19-docosa + 0.0001 cholesterol-ester-10,13,16-docosa + 0.0001 cholesterol-ester-10-hepta + 0.0001 cholesterol-ester-11,14,17-eico + 0.0001 cholesterol-ester-11,14-eicosa + 0.0001 cholesterol-ester-11-docose + 0.0001 cholesterol-ester-11-eico + 0.0001 cholesterol-ester-12,15,18,21-tetracosa + 0.0001 cholesterol-ester-13,16,19-doco + 0.0001 cholesterol-ester-13,16-docosa + 0.0001 cholesterol-ester-13-docose + 0.0001 cholesterol-ester-13-eicose + 0.0001 cholesterol-ester-13-octade + 0.0001 cholesterol-ester-15-tetra + 0.0041 cholesterol-ester-4,7,10,13,16,19-doco + 0.0001 cholesterol-ester-4,7,10,13,16-docosa + 0.0071 cholesterol-ester-5,8,11,14,17-eico + 0.0001 cholesterol-ester-5,8,11-eico + 0.0001 cholesterol-ester-5-tetra + 0.0001 cholesterol-ester-6,9,12,15,18,21-tetra + 0.0001 cholesterol-ester-6,9,12,15,18-tetraco + 0.0001 cholesterol-ester-6,9,12,15-octa + 0.0001 cholesterol-ester-6,9-octa + 0.0001 cholesterol-ester-7,10,13,16,19-docosa + 0.0001 cholesterol-ester-7,10,13,16-docosa + 0.0406 cholesterol-ester-7-hexa + 0.0001 cholesterol-ester-7-octade + 0.0001 cholesterol-ester-7-tetrade + 0.0001 cholesterol-ester-8,11,14,17-eico + 0.0001 cholesterol-ester-8,11-eico + 0.0001 cholesterol-ester-9,12,15,18,21-tetra + 0.0001 cholesterol-ester-9,12,15,18-tetraco + 0.0001 cholesterol-ester-9-eicose + 0.0001 cholesterol-ester-9-heptade + 0.0001 cholesterol-ester-9-octa + 0.0001 cholesterol-ester-9-tetrade + 0.0518 cholesterol-ester-arach + 0.0001 cholesterol-ester-cis-vac + 0.005 cholesterol-ester-dihomo-gamma + 0.0001 cholesterol-ester-docosa + 0.0001 cholesterol-ester-eico + 0.0001 cholesterol-ester-gamma-lin + 0.0001 cholesterol-ester-heneico + 0.0001 cholesterol-ester-hepta + 0.0001 cholesterol-ester-hexacosa + 0.0001 cholesterol-ester-hexecose + 0.0001 cholesterol-ester-laur + 0.5254 cholesterol-ester-lin + 0.0061 cholesterol-ester-linolen + 0.0081 cholesterol-ester-myrist + 0.0001 cholesterol-ester-nanode + 0.1958 cholesterol-ester-ol + 0.138 cholesterol-ester-palm + 0.0001 cholesterol-ester-palmn + 0.0001 cholesterol-ester-penta + 0.0132 cholesterol-ester-stea + 0.0001 cholesterol-ester-tetraco + 0.0001 cholesterol-ester-trico + 0.0001 cholesterol-ester-tridec in the lysosome. HMR_3537, no gene assigned.
- cholesterol-ester-4,7,10,13,16,19-doco [lysosome] + H2O [lysosome] + 6.7022e-07 prot_P38571 [extracellular] → cholesterol [lysosome] + DHA [lysosome] + H+ [lysosome]. (No1), encoded by LIPA.
- cholesterol-ester-5,8,11,14,17-eico [lysosome] + H2O [lysosome] + 6.7022e-07 prot_P38571 [extracellular] → cholesterol [lysosome] + EPA [lysosome] + H+ [lysosome]. (No1), encoded by LIPA.
- cholesterol-ester-7-hexa [lysosome] + H2O [lysosome] + 6.7022e-07 prot_P38571 [extracellular] → 7-palmitoleic acid [lysosome] + cholesterol [lysosome] + H+ [lysosome]. (No1), encoded by LIPA.
- cholesterol-ester-arach [lysosome] + H2O [lysosome] + 6.7022e-07 prot_P38571 [extracellular] → arachidonate [lysosome] + cholesterol [lysosome] + H+ [lysosome]. (No1), encoded by LIPA.
- cholesterol-ester-dihomo-gamma [lysosome] + H2O [lysosome] + 6.7022e-07 prot_P38571 [extracellular] → cholesterol [lysosome] + dihomo-gamma-linolenate [lysosome] + H+ [lysosome]. (No1), encoded by LIPA.
- cholesterol-ester-lin [lysosome] + H2O [lysosome] + 6.7022e-07 prot_P38571 [extracellular] → cholesterol [lysosome] + H+ [lysosome] + linoleate [lysosome]. (No1), encoded by LIPA.
- cholesterol-ester-linolen [lysosome] + H2O [lysosome] + 6.7022e-07 prot_P38571 [extracellular] → cholesterol [lysosome] + H+ [lysosome] + linolenate [lysosome]. (No1), encoded by LIPA.
- cholesterol-ester-myrist [lysosome] + H2O [lysosome] + 6.7022e-07 prot_P38571 [extracellular] → cholesterol [lysosome] + H+ [lysosome] + myristic acid [lysosome]. (No1), encoded by LIPA.
- cholesterol-ester-ol [lysosome] + H2O [lysosome] + 6.7022e-07 prot_P38571 [extracellular] → cholesterol [lysosome] + H+ [lysosome] + oleate [lysosome]. (No1), encoded by LIPA.
- cholesterol-ester-palm [lysosome] + H2O [lysosome] + 6.7022e-07 prot_P38571 [extracellular] → cholesterol [lysosome] + H+ [lysosome] + palmitate [lysosome]. (No1), encoded by LIPA.
- cholesterol-ester-stea [lysosome] + H2O [lysosome] + 6.7022e-07 prot_P38571 [extracellular] → cholesterol [lysosome] + H+ [lysosome] + stearate [lysosome]. (No1), encoded by LIPA.
- cholesterol-ester pool → 0.0001 cholesterol-ester-10,13,16,19-docosa + 0.0001 cholesterol-ester-10,13,16-docosa + 0.0001 cholesterol-ester-10-hepta + 0.0001 cholesterol-ester-11,14,17-eico + 0.0001 cholesterol-ester-11,14-eicosa + 0.0001 cholesterol-ester-11-docose + 0.0001 cholesterol-ester-11-eico + 0.0001 cholesterol-ester-12,15,18,21-tetracosa + 0.0001 cholesterol-ester-13,16,19-doco + 0.0001 cholesterol-ester-13,16-docosa + 0.0001 cholesterol-ester-13-docose + 0.0001 cholesterol-ester-13-eicose + 0.0001 cholesterol-ester-13-octade + 0.0001 cholesterol-ester-15-tetra + 0.0041 cholesterol-ester-4,7,10,13,16,19-doco + 0.0001 cholesterol-ester-4,7,10,13,16-docosa + 0.0071 cholesterol-ester-5,8,11,14,17-eico + 0.0001 cholesterol-ester-5,8,11-eico + 0.0001 cholesterol-ester-5-tetra + 0.0001 cholesterol-ester-6,9,12,15,18,21-tetra + 0.0001 cholesterol-ester-6,9,12,15,18-tetraco + 0.0001 cholesterol-ester-6,9,12,15-octa + 0.0001 cholesterol-ester-6,9-octa + 0.0001 cholesterol-ester-7,10,13,16,19-docosa + 0.0001 cholesterol-ester-7,10,13,16-docosa + 0.0406 cholesterol-ester-7-hexa + 0.0001 cholesterol-ester-7-octade + 0.0001 cholesterol-ester-7-tetrade + 0.0001 cholesterol-ester-8,11,14,17-eico + 0.0001 cholesterol-ester-8,11-eico + 0.0001 cholesterol-ester-9,12,15,18,21-tetra + 0.0001 cholesterol-ester-9,12,15,18-tetraco + 0.0001 cholesterol-ester-9-eicose + 0.0001 cholesterol-ester-9-heptade + 0.0001 cholesterol-ester-9-octa + 0.0001 cholesterol-ester-9-tetrade + 0.0518 cholesterol-ester-arach + 0.0001 cholesterol-ester-cis-vac + 0.005 cholesterol-ester-dihomo-gamma + 0.0001 cholesterol-ester-docosa + 0.0001 cholesterol-ester-eico + 0.0001 cholesterol-ester-gamma-lin + 0.0001 cholesterol-ester-heneico + 0.0001 cholesterol-ester-hepta + 0.0001 cholesterol-ester-hexacosa + 0.0001 cholesterol-ester-hexecose + 0.0001 cholesterol-ester-laur + 0.5254 cholesterol-ester-lin + 0.0061 cholesterol-ester-linolen + 0.0081 cholesterol-ester-myrist + 0.0001 cholesterol-ester-nanode + 0.1958 cholesterol-ester-ol + 0.138 cholesterol-ester-palm + 0.0001 cholesterol-ester-palmn + 0.0001 cholesterol-ester-penta + 0.0132 cholesterol-ester-stea + 0.0001 cholesterol-ester-tetraco + 0.0001 cholesterol-ester-trico + 0.0001 cholesterol-ester-tridec in the endoplasmic reticulum. HMR_3622, no gene assigned.
- 0.0001 cholesterol-ester-10,13,16,19-docosa + 0.0001 cholesterol-ester-10,13,16-docosa + 0.0001 cholesterol-ester-10-hepta + 0.0001 cholesterol-ester-11,14,17-eico + 0.0001 cholesterol-ester-11,14-eicosa + 0.0001 cholesterol-ester-11-docose + 0.0001 cholesterol-ester-11-eico + 0.0001 cholesterol-ester-12,15,18,21-tetracosa + 0.0001 cholesterol-ester-13,16,19-doco + 0.0001 cholesterol-ester-13,16-docosa + 0.0001 cholesterol-ester-13-docose + 0.0001 cholesterol-ester-13-eicose + 0.0001 cholesterol-ester-13-octade + 0.0001 cholesterol-ester-15-tetra + 0.0041 cholesterol-ester-4,7,10,13,16,19-doco + 0.0001 cholesterol-ester-4,7,10,13,16-docosa + 0.0071 cholesterol-ester-5,8,11,14,17-eico + 0.0001 cholesterol-ester-5,8,11-eico + 0.0001 cholesterol-ester-5-tetra + 0.0001 cholesterol-ester-6,9,12,15,18,21-tetra + 0.0001 cholesterol-ester-6,9,12,15,18-tetraco + 0.0001 cholesterol-ester-6,9,12,15-octa + 0.0001 cholesterol-ester-6,9-octa + 0.0001 cholesterol-ester-7,10,13,16,19-docosa + 0.0001 cholesterol-ester-7,10,13,16-docosa + 0.0406 cholesterol-ester-7-hexa + 0.0001 cholesterol-ester-7-octade + 0.0001 cholesterol-ester-7-tetrade + 0.0001 cholesterol-ester-8,11,14,17-eico + 0.0001 cholesterol-ester-8,11-eico + 0.0001 cholesterol-ester-9,12,15,18,21-tetra + 0.0001 cholesterol-ester-9,12,15,18-tetraco + 0.0001 cholesterol-ester-9-eicose + 0.0001 cholesterol-ester-9-heptade + 0.0001 cholesterol-ester-9-octa + 0.0001 cholesterol-ester-9-tetrade + 0.0518 cholesterol-ester-arach + 0.0001 cholesterol-ester-cis-vac + 0.005 cholesterol-ester-dihomo-gamma + 0.0001 cholesterol-ester-docosa + 0.0001 cholesterol-ester-eico + 0.0001 cholesterol-ester-gamma-lin + 0.0001 cholesterol-ester-heneico + 0.0001 cholesterol-ester-hepta + 0.0001 cholesterol-ester-hexacosa + 0.0001 cholesterol-ester-hexecose + 0.0001 cholesterol-ester-laur + 0.5254 cholesterol-ester-lin + 0.0061 cholesterol-ester-linolen + 0.0081 cholesterol-ester-myrist + 0.0001 cholesterol-ester-nanode + 0.1958 cholesterol-ester-ol + 0.138 cholesterol-ester-palm + 0.0001 cholesterol-ester-palmn + 0.0001 cholesterol-ester-penta + 0.0132 cholesterol-ester-stea + 0.0001 cholesterol-ester-tetraco + 0.0001 cholesterol-ester-trico + 0.0001 cholesterol-ester-tridec → cholesterol-ester pool in the endoplasmic reticulum. (reversible), no gene assigned.
- cholesterol-ester-10-hepta [endoplasmic reticulum] + H2O [endoplasmic reticulum] + 6.7022e-07 prot_P38571 [extracellular] → (10Z)-heptadecenoic acid [endoplasmic reticulum] + cholesterol [endoplasmic reticulum] + H+ [endoplasmic reticulum]. (No1), encoded by LIPA.
- cholesterol [endoplasmic reticulum] + lauroyl-CoA [endoplasmic reticulum] + 2.69e-08 prot_P35610 [extracellular] → cholesterol-ester-laur [endoplasmic reticulum] + CoA [endoplasmic reticulum]. (No1), encoded by SOAT1.
- cholesterol-ester-laur [endoplasmic reticulum] + H2O [endoplasmic reticulum] + 6.7022e-07 prot_P38571 [extracellular] → cholesterol [endoplasmic reticulum] + H+ [endoplasmic reticulum] + lauric acid [endoplasmic reticulum]. (No1), encoded by LIPA.
- cholesterol [endoplasmic reticulum] + tridecanoyl-CoA [endoplasmic reticulum] + 2.69e-08 prot_P35610 [extracellular] → cholesterol-ester-tridec [endoplasmic reticulum] + CoA [endoplasmic reticulum]. (No1), encoded by SOAT1.
- cholesterol-ester-tridec [endoplasmic reticulum] + H2O [endoplasmic reticulum] + 6.7022e-07 prot_P38571 [extracellular] → cholesterol [endoplasmic reticulum] + H+ [endoplasmic reticulum] + tridecylic acid [endoplasmic reticulum]. (No1), encoded by LIPA.
- cholesterol [endoplasmic reticulum] + myristoyl-CoA [endoplasmic reticulum] + 2.69e-08 prot_P35610 [extracellular] → cholesterol-ester-myrist [endoplasmic reticulum] + CoA [endoplasmic reticulum]. (No1), encoded by SOAT1.
- cholesterol-ester-myrist [endoplasmic reticulum] + H2O [endoplasmic reticulum] + 6.7022e-07 prot_P38571 [extracellular] → cholesterol [endoplasmic reticulum] + H+ [endoplasmic reticulum] + myristic acid [endoplasmic reticulum]. (No1), encoded by LIPA.
- (9E)-tetradecenoyl-CoA [endoplasmic reticulum] + cholesterol [endoplasmic reticulum] + 2.69e-08 prot_P35610 [extracellular] → cholesterol-ester-9-tetrade [endoplasmic reticulum] + CoA [endoplasmic reticulum]. (No1), encoded by SOAT1.
- cholesterol-ester-9-tetrade [endoplasmic reticulum] + H2O [endoplasmic reticulum] + 6.7022e-07 prot_P38571 [extracellular] → (9E)-tetradecenoic acid [endoplasmic reticulum] + cholesterol [endoplasmic reticulum] + H+ [endoplasmic reticulum]. (No1), encoded by LIPA.
- (7Z)-tetradecenoyl-CoA [endoplasmic reticulum] + cholesterol [endoplasmic reticulum] + 2.69e-08 prot_P35610 [extracellular] → cholesterol-ester-7-tetrade [endoplasmic reticulum] + CoA [endoplasmic reticulum]. (No1), encoded by SOAT1.
- cholesterol-ester-7-tetrade [endoplasmic reticulum] + H2O [endoplasmic reticulum] + 6.7022e-07 prot_P38571 [extracellular] → (7Z)-tetradecenoic acid [endoplasmic reticulum] + cholesterol [endoplasmic reticulum] + H+ [endoplasmic reticulum]. (No1), encoded by LIPA.
- 5-tetradecenoyl-CoA [endoplasmic reticulum] + cholesterol [endoplasmic reticulum] + 2.69e-08 prot_P35610 [extracellular] → cholesterol-ester-5-tetra [endoplasmic reticulum] + CoA [endoplasmic reticulum]. (No1), encoded by SOAT1.
- cholesterol-ester-5-tetra [endoplasmic reticulum] + H2O [endoplasmic reticulum] + 6.7022e-07 prot_P38571 [extracellular] → cholesterol [endoplasmic reticulum] + H+ [endoplasmic reticulum] + physeteric acid [endoplasmic reticulum]. (No1), encoded by LIPA.
- cholesterol [endoplasmic reticulum] + pentadecanoyl-CoA [endoplasmic reticulum] + 2.69e-08 prot_P35610 [extracellular] → cholesterol-ester-penta [endoplasmic reticulum] + CoA [endoplasmic reticulum]. (No1), encoded by SOAT1.
- cholesterol-ester-penta [endoplasmic reticulum] + H2O [endoplasmic reticulum] + 6.7022e-07 prot_P38571 [extracellular] → cholesterol [endoplasmic reticulum] + H+ [endoplasmic reticulum] + pentadecylic acid [endoplasmic reticulum]. (No1), encoded by LIPA.
- cholesterol [endoplasmic reticulum] + palmitoyl-CoA [endoplasmic reticulum] + 2.69e-08 prot_P35610 [extracellular] → cholesterol-ester-palm [endoplasmic reticulum] + CoA [endoplasmic reticulum]. (No1), encoded by SOAT1.
- cholesterol-ester-palm [endoplasmic reticulum] + H2O [endoplasmic reticulum] + 6.7022e-07 prot_P38571 [extracellular] → cholesterol [endoplasmic reticulum] + H+ [endoplasmic reticulum] + palmitate [endoplasmic reticulum]. (No1), encoded by LIPA.
- 7-hexadecenoyl-CoA [endoplasmic reticulum] + cholesterol [endoplasmic reticulum] + 2.69e-08 prot_P35610 [extracellular] → cholesterol-ester-7-hexa [endoplasmic reticulum] + CoA [endoplasmic reticulum]. (No1), encoded by SOAT1.
- cholesterol-ester-7-hexa [endoplasmic reticulum] + H2O [endoplasmic reticulum] + 6.7022e-07 prot_P38571 [extracellular] → 7-palmitoleic acid [endoplasmic reticulum] + cholesterol [endoplasmic reticulum] + H+ [endoplasmic reticulum]. (No1), encoded by LIPA.
- cholesterol [endoplasmic reticulum] + palmitoleoyl-CoA [endoplasmic reticulum] + 2.69e-08 prot_P35610 [extracellular] → cholesterol-ester-palmn [endoplasmic reticulum] + CoA [endoplasmic reticulum]. (No1), encoded by SOAT1.
- cholesterol-ester-palmn [endoplasmic reticulum] + H2O [endoplasmic reticulum] + 6.7022e-07 prot_P38571 [extracellular] → cholesterol [endoplasmic reticulum] + palmitolate [endoplasmic reticulum]. (No1), encoded by LIPA.
- cholesterol [endoplasmic reticulum] + heptadecanoyl-CoA [endoplasmic reticulum] + 2.69e-08 prot_P35610 [extracellular] → cholesterol-ester-hepta [endoplasmic reticulum] + CoA [endoplasmic reticulum]. (No1), encoded by SOAT1.
- cholesterol-ester-hepta [endoplasmic reticulum] + H2O [endoplasmic reticulum] + 6.7022e-07 prot_P38571 [extracellular] → cholesterol [endoplasmic reticulum] + H+ [endoplasmic reticulum] + margaric acid [endoplasmic reticulum]. (No1), encoded by LIPA.
- (10Z)-heptadecenoyl-CoA [endoplasmic reticulum] + cholesterol [endoplasmic reticulum] + 2.69e-08 prot_P35610 [extracellular] → cholesterol-ester-10-hepta [endoplasmic reticulum] + CoA [endoplasmic reticulum]. (No1), encoded by SOAT1.
- 9-heptadecenoyl-CoA [endoplasmic reticulum] + cholesterol [endoplasmic reticulum] + 2.69e-08 prot_P35610 [extracellular] → cholesterol-ester-9-heptade [endoplasmic reticulum] + CoA [endoplasmic reticulum]. (No1), encoded by SOAT1.
- cholesterol-ester-9-heptade [endoplasmic reticulum] + H2O [endoplasmic reticulum] + 6.7022e-07 prot_P38571 [extracellular] → 9-heptadecylenic acid [endoplasmic reticulum] + cholesterol [endoplasmic reticulum] + H+ [endoplasmic reticulum]. (No1), encoded by LIPA.
- cholesterol [endoplasmic reticulum] + stearoyl-CoA [endoplasmic reticulum] + 2.69e-08 prot_P35610 [extracellular] → cholesterol-ester-stea [endoplasmic reticulum] + CoA [endoplasmic reticulum]. (No1), encoded by SOAT1.
- cholesterol-ester-stea [endoplasmic reticulum] + H2O [endoplasmic reticulum] + 6.7022e-07 prot_P38571 [extracellular] → cholesterol [endoplasmic reticulum] + H+ [endoplasmic reticulum] + stearate [endoplasmic reticulum]. (No1), encoded by LIPA.
- (13Z)-octadecenoyl-CoA [endoplasmic reticulum] + cholesterol [endoplasmic reticulum] + 2.69e-08 prot_P35610 [extracellular] → cholesterol-ester-13-octade [endoplasmic reticulum] + CoA [endoplasmic reticulum]. (No1), encoded by SOAT1.
- cholesterol-ester-13-octade [endoplasmic reticulum] + H2O [endoplasmic reticulum] + 6.7022e-07 prot_P38571 [extracellular] → (13Z)-octadecenoic acid [endoplasmic reticulum] + cholesterol [endoplasmic reticulum] + H+ [endoplasmic reticulum]. (No1), encoded by LIPA.
- cholesterol [endoplasmic reticulum] + cis-vaccenoyl-CoA [endoplasmic reticulum] + 2.69e-08 prot_P35610 [extracellular] → cholesterol-ester-cis-vac [endoplasmic reticulum] + CoA [endoplasmic reticulum]. (No1), encoded by SOAT1.
- cholesterol-ester-cis-vac [endoplasmic reticulum] + H2O [endoplasmic reticulum] + 6.7022e-07 prot_P38571 [extracellular] → cholesterol [endoplasmic reticulum] + cis-vaccenic acid [endoplasmic reticulum] + H+ [endoplasmic reticulum]. (No1), encoded by LIPA.
- cholesterol [endoplasmic reticulum] + oleoyl-CoA [endoplasmic reticulum] + 2.69e-08 prot_P35610 [extracellular] → cholesterol-ester-ol [endoplasmic reticulum] + CoA [endoplasmic reticulum]. (No1), encoded by SOAT1.
- cholesterol-ester-ol [endoplasmic reticulum] + H2O [endoplasmic reticulum] + 6.7022e-07 prot_P38571 [extracellular] → cholesterol [endoplasmic reticulum] + H+ [endoplasmic reticulum] + oleate [endoplasmic reticulum]. (No1), encoded by LIPA.
- (9E)-octadecenoyl-CoA [endoplasmic reticulum] + cholesterol [endoplasmic reticulum] + 2.69e-08 prot_P35610 [extracellular] → cholesterol-ester-9-octa [endoplasmic reticulum] + CoA [endoplasmic reticulum]. (No1), encoded by SOAT1.
- cholesterol-ester-9-octa [endoplasmic reticulum] + H2O [endoplasmic reticulum] + 6.7022e-07 prot_P38571 [extracellular] → cholesterol [endoplasmic reticulum] + elaidate [endoplasmic reticulum] + H+ [endoplasmic reticulum]. (No1), encoded by LIPA.
- (7Z)-octadecenoyl-CoA [endoplasmic reticulum] + cholesterol [endoplasmic reticulum] + 2.69e-08 prot_P35610 [extracellular] → cholesterol-ester-7-octade [endoplasmic reticulum] + CoA [endoplasmic reticulum]. (No1), encoded by SOAT1.
- (6Z,9Z)-octadecadienoyl-CoA [endoplasmic reticulum] + cholesterol [endoplasmic reticulum] + 2.69e-08 prot_P35610 [extracellular] → cholesterol-ester-6,9-octa [endoplasmic reticulum] + CoA [endoplasmic reticulum]. (No1), encoded by SOAT1.
- cholesterol-ester-6,9-octa [endoplasmic reticulum] + H2O [endoplasmic reticulum] + 6.7022e-07 prot_P38571 [extracellular] → (6Z,9Z)-octadecadienoic acid [endoplasmic reticulum] + cholesterol [endoplasmic reticulum] + H+ [endoplasmic reticulum]. (No1), encoded by LIPA.
- cholesterol [endoplasmic reticulum] + nonadecanoyl-CoA [endoplasmic reticulum] + 2.69e-08 prot_P35610 [extracellular] → cholesterol-ester-nanode [endoplasmic reticulum] + CoA [endoplasmic reticulum]. (No1), encoded by SOAT1.
- cholesterol-ester-nanode [endoplasmic reticulum] + H2O [endoplasmic reticulum] + 6.7022e-07 prot_P38571 [extracellular] → cholesterol [endoplasmic reticulum] + H+ [endoplasmic reticulum] + nonadecylic acid [endoplasmic reticulum]. (No1), encoded by LIPA.
- cholesterol [endoplasmic reticulum] + eicosanoyl-CoA [endoplasmic reticulum] + 2.69e-08 prot_P35610 [extracellular] → cholesterol-ester-eico [endoplasmic reticulum] + CoA [endoplasmic reticulum]. (No1), encoded by SOAT1.
- cholesterol-ester-eico [endoplasmic reticulum] + H2O [endoplasmic reticulum] + 6.7022e-07 prot_P38571 [extracellular] → cholesterol [endoplasmic reticulum] + eicosanoate [endoplasmic reticulum] + H+ [endoplasmic reticulum]. (No1), encoded by LIPA.
- (13Z)-eicosenoyl-CoA [endoplasmic reticulum] + cholesterol [endoplasmic reticulum] + 2.69e-08 prot_P35610 [extracellular] → cholesterol-ester-13-eicose [endoplasmic reticulum] + CoA [endoplasmic reticulum]. (No1), encoded by SOAT1.
- cholesterol-ester-13-eicose [endoplasmic reticulum] + H2O [endoplasmic reticulum] + 6.7022e-07 prot_P38571 [extracellular] → (13Z)-eicosenoic acid [endoplasmic reticulum] + cholesterol [endoplasmic reticulum] + H+ [endoplasmic reticulum]. (No1), encoded by LIPA.
- (11Z)-eicosenoyl-CoA [endoplasmic reticulum] + cholesterol [endoplasmic reticulum] + 2.69e-08 prot_P35610 [extracellular] → cholesterol-ester-11-eico [endoplasmic reticulum] + CoA [endoplasmic reticulum]. (No1), encoded by SOAT1.
- cholesterol-ester-11-eico [endoplasmic reticulum] + H2O [endoplasmic reticulum] + 6.7022e-07 prot_P38571 [extracellular] → cholesterol [endoplasmic reticulum] + cis-gondoic acid [endoplasmic reticulum]. (No1), encoded by LIPA.
- 9-eicosenoyl-CoA [endoplasmic reticulum] + cholesterol [endoplasmic reticulum] + 2.69e-08 prot_P35610 [extracellular] → cholesterol-ester-9-eicose [endoplasmic reticulum] + CoA [endoplasmic reticulum]. (No1), encoded by SOAT1.
- cholesterol-ester-9-eicose [endoplasmic reticulum] + H2O [endoplasmic reticulum] + 6.7022e-07 prot_P38571 [extracellular] → 9-eicosenoic acid [endoplasmic reticulum] + cholesterol [endoplasmic reticulum] + H+ [endoplasmic reticulum]. (No1), encoded by LIPA.
- (8Z,11Z)-eicosadienoyl-CoA [endoplasmic reticulum] + cholesterol [endoplasmic reticulum] + 2.69e-08 prot_P35610 [extracellular] → cholesterol-ester-8,11-eico [endoplasmic reticulum] + CoA [endoplasmic reticulum]. (No1), encoded by SOAT1.
- cholesterol-ester-8,11-eico [endoplasmic reticulum] + H2O [endoplasmic reticulum] + 6.7022e-07 prot_P38571 [extracellular] → 8,11-eicosadienoic acid [endoplasmic reticulum] + cholesterol [endoplasmic reticulum] + H+ [endoplasmic reticulum]. (No1), encoded by LIPA.
- (5Z,8Z,11Z)-eicosatrienoyl-CoA [endoplasmic reticulum] + cholesterol [endoplasmic reticulum] + 2.69e-08 prot_P35610 [extracellular] → cholesterol-ester-5,8,11-eico [endoplasmic reticulum] + CoA [endoplasmic reticulum]. (No1), encoded by SOAT1.
- cholesterol-ester-5,8,11-eico [endoplasmic reticulum] + H2O [endoplasmic reticulum] + 6.7022e-07 prot_P38571 [extracellular] → cholesterol [endoplasmic reticulum] + mead acid [endoplasmic reticulum]. (No1), encoded by LIPA.
- cholesterol [endoplasmic reticulum] + heneicosanoyl-CoA [endoplasmic reticulum] + 2.69e-08 prot_P35610 [extracellular] → cholesterol-ester-heneico [endoplasmic reticulum] + CoA [endoplasmic reticulum]. (No1), encoded by SOAT1.
- cholesterol-ester-heneico [endoplasmic reticulum] + H2O [endoplasmic reticulum] + 6.7022e-07 prot_P38571 [extracellular] → cholesterol [endoplasmic reticulum] + H+ [endoplasmic reticulum] + henicosanoic acid [endoplasmic reticulum]. (No1), encoded by LIPA.
- cholesterol [endoplasmic reticulum] + docosanoyl-CoA [endoplasmic reticulum] + 2.69e-08 prot_P35610 [extracellular] → cholesterol-ester-docosa [endoplasmic reticulum] + CoA [endoplasmic reticulum]. (No1), encoded by SOAT1.
- cholesterol-ester-docosa [endoplasmic reticulum] + H2O [endoplasmic reticulum] + 6.7022e-07 prot_P38571 [extracellular] → behenic acid [endoplasmic reticulum] + cholesterol [endoplasmic reticulum] + H+ [endoplasmic reticulum]. (No1), encoded by LIPA.
- (13Z)-docosenoyl-CoA [endoplasmic reticulum] + cholesterol [endoplasmic reticulum] + 2.69e-08 prot_P35610 [extracellular] → cholesterol-ester-13-docose [endoplasmic reticulum] + CoA [endoplasmic reticulum]. (No1), encoded by SOAT1.
- cholesterol-ester-13-docose [endoplasmic reticulum] + H2O [endoplasmic reticulum] + 6.7022e-07 prot_P38571 [extracellular] → cholesterol [endoplasmic reticulum] + cis-erucic acid [endoplasmic reticulum] + H+ [endoplasmic reticulum]. (No1), encoded by LIPA.
- (11Z)-docosenoyl-CoA [endoplasmic reticulum] + cholesterol [endoplasmic reticulum] + 2.69e-08 prot_P35610 [extracellular] → cholesterol-ester-11-docose [endoplasmic reticulum] + CoA [endoplasmic reticulum]. (No1), encoded by SOAT1.
- cholesterol-ester-11-docose [endoplasmic reticulum] + H2O [endoplasmic reticulum] + 6.7022e-07 prot_P38571 [extracellular] → cholesterol [endoplasmic reticulum] + cis-cetoleic acid [endoplasmic reticulum] + H+ [endoplasmic reticulum]. (No1), encoded by LIPA.
- cholesterol [endoplasmic reticulum] + tricosanoyl-CoA [endoplasmic reticulum] + 2.69e-08 prot_P35610 [extracellular] → cholesterol-ester-trico [endoplasmic reticulum] + CoA [endoplasmic reticulum]. (No1), encoded by SOAT1.
- cholesterol-ester-trico [endoplasmic reticulum] + H2O [endoplasmic reticulum] + 6.7022e-07 prot_P38571 [extracellular] → cholesterol [endoplasmic reticulum] + H+ [endoplasmic reticulum] + tricosanoic acid [endoplasmic reticulum]. (No1), encoded by LIPA.
- cholesterol [endoplasmic reticulum] + tetracosanoyl-CoA [endoplasmic reticulum] + 2.69e-08 prot_P35610 [extracellular] → cholesterol-ester-tetraco [endoplasmic reticulum] + CoA [endoplasmic reticulum]. (No1), encoded by SOAT1.
- cholesterol-ester-tetraco [endoplasmic reticulum] + H2O [endoplasmic reticulum] + 6.7022e-07 prot_P38571 [extracellular] → cholesterol [endoplasmic reticulum] + H+ [endoplasmic reticulum] + lignocerate [endoplasmic reticulum]. (No1), encoded by LIPA.
- (15Z)-tetracosenoyl-CoA [endoplasmic reticulum] + cholesterol [endoplasmic reticulum] + 2.69e-08 prot_P35610 [extracellular] → cholesterol-ester-15-tetra [endoplasmic reticulum] + CoA [endoplasmic reticulum]. (No1), encoded by SOAT1.
- cholesterol-ester-15-tetra [endoplasmic reticulum] + H2O [endoplasmic reticulum] + 6.7022e-07 prot_P38571 [extracellular] → cholesterol [endoplasmic reticulum] + H+ [endoplasmic reticulum] + nervonic acid [endoplasmic reticulum]. (No1), encoded by LIPA.
- cholesterol [endoplasmic reticulum] + hexacosanoyl-CoA [endoplasmic reticulum] + 2.69e-08 prot_P35610 [extracellular] → cholesterol-ester-hexacosa [endoplasmic reticulum] + CoA [endoplasmic reticulum]. (No1), encoded by SOAT1.
- cholesterol-ester-hexacosa [endoplasmic reticulum] + H2O [endoplasmic reticulum] + 6.7022e-07 prot_P38571 [extracellular] → cerotic acid [endoplasmic reticulum] + cholesterol [endoplasmic reticulum] + H+ [endoplasmic reticulum]. (No1), encoded by LIPA.
- cholesterol [endoplasmic reticulum] + hexacosenoyl-CoA [endoplasmic reticulum] + 2.69e-08 prot_P35610 [extracellular] → cholesterol-ester-hexecose [endoplasmic reticulum] + CoA [endoplasmic reticulum]. (No1), encoded by SOAT1.
- cholesterol-ester-hexecose [endoplasmic reticulum] + H2O [endoplasmic reticulum] + 6.7022e-07 prot_P38571 [extracellular] → cholesterol [endoplasmic reticulum] + H+ [endoplasmic reticulum] + ximenic acid [endoplasmic reticulum]. (No1), encoded by LIPA.
- cholesterol [endoplasmic reticulum] + linolenoyl-CoA [endoplasmic reticulum] + 2.69e-08 prot_P35610 [extracellular] → cholesterol-ester-linolen [endoplasmic reticulum] + CoA [endoplasmic reticulum]. (No1), encoded by SOAT1.
- cholesterol-ester-linolen [endoplasmic reticulum] + H2O [endoplasmic reticulum] + 6.7022e-07 prot_P38571 [extracellular] → cholesterol [endoplasmic reticulum] + H+ [endoplasmic reticulum] + linolenate [endoplasmic reticulum]. (No1), encoded by LIPA.
- (6Z,9Z,12Z,15Z)-octadecatetraenoyl-CoA [endoplasmic reticulum] + cholesterol [endoplasmic reticulum] + 2.69e-08 prot_P35610 [extracellular] → cholesterol-ester-6,9,12,15-octa [endoplasmic reticulum] + CoA [endoplasmic reticulum]. (No1), encoded by SOAT1.
- cholesterol-ester-6,9,12,15-octa [endoplasmic reticulum] + H2O [endoplasmic reticulum] + 6.7022e-07 prot_P38571 [extracellular] → cholesterol [endoplasmic reticulum] + H+ [endoplasmic reticulum] + stearidonic acid [endoplasmic reticulum]. (No1), encoded by LIPA.
- (8Z,11Z,14Z,17Z)-eicosatetraenoyl-CoA [endoplasmic reticulum] + cholesterol [endoplasmic reticulum] + 2.69e-08 prot_P35610 [extracellular] → cholesterol-ester-8,11,14,17-eico [endoplasmic reticulum] + CoA [endoplasmic reticulum]. (No1), encoded by SOAT1.
- cholesterol-ester-8,11,14,17-eico [endoplasmic reticulum] + H2O [endoplasmic reticulum] + 6.7022e-07 prot_P38571 [extracellular] → cholesterol [endoplasmic reticulum] + H+ [endoplasmic reticulum] + omega-3-arachidonic acid [endoplasmic reticulum]. (No1), encoded by LIPA.
- (5Z,8Z,11Z,14Z,17Z)-eicosapentaenoyl-CoA [endoplasmic reticulum] + cholesterol [endoplasmic reticulum] + 2.69e-08 prot_P35610 [extracellular] → cholesterol-ester-5,8,11,14,17-eico [endoplasmic reticulum] + CoA [endoplasmic reticulum]. (No1), encoded by SOAT1.
- cholesterol-ester-5,8,11,14,17-eico [endoplasmic reticulum] + H2O [endoplasmic reticulum] + 6.7022e-07 prot_P38571 [extracellular] → cholesterol [endoplasmic reticulum] + EPA [endoplasmic reticulum] + H+ [endoplasmic reticulum]. (No1), encoded by LIPA.
- (7Z,10Z,13Z,16Z,19Z)-docosapentaenoyl-CoA [endoplasmic reticulum] + cholesterol [endoplasmic reticulum] + 2.69e-08 prot_P35610 [extracellular] → cholesterol-ester-7,10,13,16,19-docosa [endoplasmic reticulum] + CoA [endoplasmic reticulum]. (No1), encoded by SOAT1.
- cholesterol-ester-7,10,13,16,19-docosa [endoplasmic reticulum] + H2O [endoplasmic reticulum] + 6.7022e-07 prot_P38571 [extracellular] → cholesterol [endoplasmic reticulum] + DPA [endoplasmic reticulum] + H+ [endoplasmic reticulum]. (No1), encoded by LIPA.
- (9Z,12Z,15Z,18Z,21Z)-tetracosapentaenoyl-CoA [endoplasmic reticulum] + cholesterol [endoplasmic reticulum] + 2.69e-08 prot_P35610 [extracellular] → cholesterol-ester-9,12,15,18,21-tetra [endoplasmic reticulum] + CoA [endoplasmic reticulum]. (No1), encoded by SOAT1.
- cholesterol-ester-9,12,15,18,21-tetra [endoplasmic reticulum] + H2O [endoplasmic reticulum] + 6.7022e-07 prot_P38571 [extracellular] → (9Z,12Z,15Z,18Z,21Z)-TPA [endoplasmic reticulum] + cholesterol [endoplasmic reticulum] + H+ [endoplasmic reticulum]. (No1), encoded by LIPA.
- (6Z,9Z,12Z,15Z,18Z,21Z)-tetracosahexaenoyl-CoA [endoplasmic reticulum] + cholesterol [endoplasmic reticulum] + 2.69e-08 prot_P35610 [extracellular] → cholesterol-ester-6,9,12,15,18,21-tetra [endoplasmic reticulum] + CoA [endoplasmic reticulum]. (No1), encoded by SOAT1.
- cholesterol-ester-6,9,12,15,18,21-tetra [endoplasmic reticulum] + H2O [endoplasmic reticulum] + 6.7022e-07 prot_P38571 [extracellular] → (6Z,9Z,12Z,15Z,18Z,21Z)-THA [endoplasmic reticulum] + cholesterol [endoplasmic reticulum] + H+ [endoplasmic reticulum]. (No1), encoded by LIPA.
- (4Z,7Z,10Z,13Z,16Z,19Z)-docosahexaenoyl-CoA [endoplasmic reticulum] + cholesterol [endoplasmic reticulum] + 2.69e-08 prot_P35610 [extracellular] → cholesterol-ester-4,7,10,13,16,19-doco [endoplasmic reticulum] + CoA [endoplasmic reticulum]. (No1), encoded by SOAT1.
- cholesterol-ester-4,7,10,13,16,19-doco [endoplasmic reticulum] + H2O [endoplasmic reticulum] + 6.7022e-07 prot_P38571 [extracellular] → cholesterol [endoplasmic reticulum] + DHA [endoplasmic reticulum] + H+ [endoplasmic reticulum]. (No1), encoded by LIPA.
- (11Z,14Z,17Z)-eicosatrienoyl-CoA [endoplasmic reticulum] + cholesterol [endoplasmic reticulum] + 2.69e-08 prot_P35610 [extracellular] → cholesterol-ester-11,14,17-eico [endoplasmic reticulum] + CoA [endoplasmic reticulum]. (No1), encoded by SOAT1.
- cholesterol-ester-11,14,17-eico [endoplasmic reticulum] + H2O [endoplasmic reticulum] + 6.7022e-07 prot_P38571 [extracellular] → (11Z,14Z,17Z)-eicosatrienoic acid [endoplasmic reticulum] + cholesterol [endoplasmic reticulum] + H+ [endoplasmic reticulum]. (No1), encoded by LIPA.
- 13,16,19-docosatrienoyl-CoA [endoplasmic reticulum] + cholesterol [endoplasmic reticulum] + 2.69e-08 prot_P35610 [extracellular] → cholesterol-ester-13,16,19-doco [endoplasmic reticulum] + CoA [endoplasmic reticulum]. (No1), encoded by SOAT1.
- cholesterol-ester-13,16,19-doco [endoplasmic reticulum] + H2O [endoplasmic reticulum] + 6.7022e-07 prot_P38571 [extracellular] → 13,16,19-docosatrienoic acid [endoplasmic reticulum] + cholesterol [endoplasmic reticulum] + H+ [endoplasmic reticulum]. (No1), encoded by LIPA.
- 10,13,16,19-docosatetraenoyl-CoA [endoplasmic reticulum] + cholesterol [endoplasmic reticulum] + 2.69e-08 prot_P35610 [extracellular] → cholesterol-ester-10,13,16,19-docosa [endoplasmic reticulum] + CoA [endoplasmic reticulum]. (No1), encoded by SOAT1.
- 12,15,18,21-tetracosatetraenoyl-CoA [endoplasmic reticulum] + cholesterol [endoplasmic reticulum] + 2.69e-08 prot_P35610 [extracellular] → cholesterol-ester-12,15,18,21-tetracosa [endoplasmic reticulum] + CoA [endoplasmic reticulum]. (No1), encoded by SOAT1.
- cholesterol [endoplasmic reticulum] + linoleoyl-CoA [endoplasmic reticulum] + 2.69e-08 prot_P35610 [extracellular] → cholesterol-ester-lin [endoplasmic reticulum] + CoA [endoplasmic reticulum]. (No1), encoded by SOAT1.
- cholesterol-ester-lin [endoplasmic reticulum] + H2O [endoplasmic reticulum] + 6.7022e-07 prot_P38571 [extracellular] → cholesterol [endoplasmic reticulum] + H+ [endoplasmic reticulum] + linoleate [endoplasmic reticulum]. (No1), encoded by LIPA.
- cholesterol [endoplasmic reticulum] + gamma-linolenoyl-CoA [endoplasmic reticulum] + 2.69e-08 prot_P35610 [extracellular] → cholesterol-ester-gamma-lin [endoplasmic reticulum] + CoA [endoplasmic reticulum]. (No1), encoded by SOAT1.
- cholesterol-ester-gamma-lin [endoplasmic reticulum] + H2O [endoplasmic reticulum] + 6.7022e-07 prot_P38571 [extracellular] → cholesterol [endoplasmic reticulum] + gamma-linolenate [endoplasmic reticulum] + H+ [endoplasmic reticulum]. (No1), encoded by LIPA.
- cholesterol [endoplasmic reticulum] + dihomo-gamma-linolenoyl-CoA [endoplasmic reticulum] + 2.69e-08 prot_P35610 [extracellular] → cholesterol-ester-dihomo-gamma [endoplasmic reticulum] + CoA [endoplasmic reticulum]. (No1), encoded by SOAT1.
- cholesterol-ester-dihomo-gamma [endoplasmic reticulum] + H2O [endoplasmic reticulum] + 6.7022e-07 prot_P38571 [extracellular] → cholesterol [endoplasmic reticulum] + dihomo-gamma-linolenate [endoplasmic reticulum] + H+ [endoplasmic reticulum]. (No1), encoded by LIPA.
- arachidonyl-CoA [endoplasmic reticulum] + cholesterol [endoplasmic reticulum] + 2.69e-08 prot_P35610 [extracellular] → cholesterol-ester-arach [endoplasmic reticulum] + CoA [endoplasmic reticulum]. (No1), encoded by SOAT1.
- cholesterol-ester-arach [endoplasmic reticulum] + H2O [endoplasmic reticulum] + 6.7022e-07 prot_P38571 [extracellular] → arachidonate [endoplasmic reticulum] + cholesterol [endoplasmic reticulum] + H+ [endoplasmic reticulum]. (No1), encoded by LIPA.
- (7Z,10Z,13Z,16Z)-docosatetraenoyl-CoA [endoplasmic reticulum] + cholesterol [endoplasmic reticulum] + 2.69e-08 prot_P35610 [extracellular] → cholesterol-ester-7,10,13,16-docosa [endoplasmic reticulum] + CoA [endoplasmic reticulum]. (No1), encoded by SOAT1.
- cholesterol-ester-7,10,13,16-docosa [endoplasmic reticulum] + H2O [endoplasmic reticulum] + 6.7022e-07 prot_P38571 [extracellular] → adrenic acid [endoplasmic reticulum] + cholesterol [endoplasmic reticulum] + H+ [endoplasmic reticulum]. (No1), encoded by LIPA.
- (9Z,12Z,15Z,18Z)-tetracosatetraenoyl-CoA [endoplasmic reticulum] + cholesterol [endoplasmic reticulum] + 2.69e-08 prot_P35610 [extracellular] → cholesterol-ester-9,12,15,18-tetraco [endoplasmic reticulum] + CoA [endoplasmic reticulum]. (No1), encoded by SOAT1.
- cholesterol-ester-9,12,15,18-tetraco [endoplasmic reticulum] + H2O [endoplasmic reticulum] + 6.7022e-07 prot_P38571 [extracellular] → (9Z,12Z,15Z,18Z)-TTA [endoplasmic reticulum] + cholesterol [endoplasmic reticulum] + H+ [endoplasmic reticulum]. (No1), encoded by LIPA.
- (6Z,9Z,12Z,15Z,18Z)-tetracosapentaenoyl-CoA [endoplasmic reticulum] + cholesterol [endoplasmic reticulum] + 2.69e-08 prot_P35610 [extracellular] → cholesterol-ester-6,9,12,15,18-tetraco [endoplasmic reticulum] + CoA [endoplasmic reticulum]. (No1), encoded by SOAT1.
- cholesterol-ester-6,9,12,15,18-tetraco [endoplasmic reticulum] + H2O [endoplasmic reticulum] + 6.7022e-07 prot_P38571 [extracellular] → (6Z,9Z,12Z,15Z,18Z)-TPA [endoplasmic reticulum] + cholesterol [endoplasmic reticulum] + H+ [endoplasmic reticulum]. (No1), encoded by LIPA.
- (4Z,7Z,10Z,13Z,16Z)-docosapentaenoyl-CoA [endoplasmic reticulum] + cholesterol [endoplasmic reticulum] + 2.69e-08 prot_P35610 [extracellular] → cholesterol-ester-4,7,10,13,16-docosa [endoplasmic reticulum] + CoA [endoplasmic reticulum]. (No1), encoded by SOAT1.
- cholesterol-ester-4,7,10,13,16-docosa [endoplasmic reticulum] + H2O [endoplasmic reticulum] + 6.7022e-07 prot_P38571 [extracellular] → (4Z,7Z,10Z,13Z,16Z)-DPA [endoplasmic reticulum] + cholesterol [endoplasmic reticulum] + H+ [endoplasmic reticulum]. (No1), encoded by LIPA.
- (11Z,14Z)-eicosadienoyl-CoA [endoplasmic reticulum] + cholesterol [endoplasmic reticulum] + 2.69e-08 prot_P35610 [extracellular] → cholesterol-ester-11,14-eicosa [endoplasmic reticulum] + CoA [endoplasmic reticulum]. (No1), encoded by SOAT1.
- cholesterol-ester-11,14-eicosa [endoplasmic reticulum] + H2O [endoplasmic reticulum] + 6.7022e-07 prot_P38571 [extracellular] → (11Z,14Z)-eicosadienoic acid [endoplasmic reticulum] + cholesterol [endoplasmic reticulum] + H+ [endoplasmic reticulum]. (No1), encoded by LIPA.
- (13Z,16Z)-docosadienoyl-CoA [endoplasmic reticulum] + cholesterol [endoplasmic reticulum] + 2.69e-08 prot_P35610 [extracellular] → cholesterol-ester-13,16-docosa [endoplasmic reticulum] + CoA [endoplasmic reticulum]. (No1), encoded by SOAT1.
- cholesterol-ester-13,16-docosa [endoplasmic reticulum] + H2O [endoplasmic reticulum] + 6.7022e-07 prot_P38571 [extracellular] → (13Z,16Z)-docosadienoic acid [endoplasmic reticulum] + cholesterol [endoplasmic reticulum] + H+ [endoplasmic reticulum]. (No1), encoded by LIPA.
- 10,13,16-docosatrienoyl-CoA [endoplasmic reticulum] + cholesterol [endoplasmic reticulum] + 2.69e-08 prot_P35610 [extracellular] → cholesterol-ester-10,13,16-docosa [endoplasmic reticulum] + CoA [endoplasmic reticulum]. (No1), encoded by SOAT1.

Genes: LIPA, SOAT1

Subsystem: Formation and hydrolysis of cholesterol esters